One subsystem of 1502.338 (emmamglass/Bacterial_Pathogens_GENRE_Database), a genome-scale metabolic model of Clostridium perfringens: 6 reactions and 7 genes.
The model file names no subsystems; reactions are grouped by the subsystem or pathway that their identifiers have in BiGG, VMH, KEGG or MetaCyc, so a group may be only a fragment of its pathway.
Gene identifiers with a prefix, such as bpb:bpr_I0670, appear to be sequence matches in KEGG and can belong to other species.

- 2-Phosphoglycolate + H2O => Glycolate + Phosphate in the cytosol. Phosphoglycolate Phosphatase, Glyoxysomal (EC 3.1.3.18), encoded by bpb:bpr_I0670 or alq:C7Y71_000590.
- O2 + Glycolate => H2O2 + Glyoxalate in the cytosol. (S)-2-Hydroxy-Acid Oxidase (EC 1.1.3.15), encoded by cpf:CPF_0310.
- 4-Hydroxy-2-oxoglutarate <=> Pyruvate + Glyoxalate in the cytosol. 2-Keto-4-Hydroxyglutaric Aldolase (EC 4.1.3.16, 4.1.3.42), encoded by cpf:CPF_0397.
- Ethylmalonyl-CoA <=> (2R)-ethylmalonyl-CoA in the cytosol. (2S)-ethylmalonyl-CoA epimerase (EC 5.1.99.1), encoded by dku:Desku_1364.
- 2 H2O2 => 2 H2O + O2 in the cytosol. CAT (EC 1.11.1.21, 1.11.1.6), encoded by rsa:RSal33209_0845.
- 1,2-Ethanediol + NAD <=> NADH + H+ + Glycolaldehyde in the cytosol. 1,2-Ethanediol:Nad+ Oxidoreductase (EC 1.1.1.77), encoded by cpr:CPR_0927.

Genes: bpb:bpr_I0670, alq:C7Y71_000590, dku:Desku_1364, rsa:RSal33209_0845, cpf:CPF_0397, cpf:CPF_0310, cpr:CPR_0927

Subsystem: Glyoxylate and dicarboxylate metabolism